SRR9206394.asm1 (Gibbons-Lab/2021_microbiome_course_data): Selenoamino acid metabolism
Organism: an organism or community that the file does not name
6 reactions and 6 genes.
The model file names no subsystems; reactions are grouped by the subsystem or pathway that their identifiers have in BiGG, VMH, KEGG or MetaCyc, so a group may be only a fragment of its pathway.

reaction | equation | compartment | EC | gene rule | PMID
Se-Adenosylselenohomocysteine hydrolase | H2O + Se-Adenosylselenohomocysteine => Adenosine + Selenohomocysteine | cytosol | 3.3.1.1 | k141_87_13 | -
Se-Adenosylselenohomocysteine hydrolase | H2O + Se-Adenosylselenohomocysteine <=> Adenosine + Selenohomocysteine | cytosol | 3.3.1.1 | k141_87_13 | -
Selenate adenylyltransferase | ATP + H+ + Selenate => Adenylylselenate + Diphosphate | cytosol | 2.7.7.4 | k141_46_30 or (k141_46_28 and k141_46_29) | -
Adenylyl-selenate kinase | Adenylylselenate + ATP => 3'-Phosphoadenylylselenate + ADP + H+ | cytosol | 2.7.1.25 | k141_46_30 or (k141_46_28 and k141_46_29) | -
O3-Acetyl-L-serine acetate-lyase (adding hydrogen sulfide), cytosol | O-Acetyl-L-serine + Selenide => Acetate + Selenocysteine | cytosol | 2.5.1.47 | k141_23_39 | -
Selenocysteine lyase (nadph) | Nicotinamide adenine dinucleotide phosphate - reduced + Selenocysteine => L-Alanine + Nicotinamide adenine dinucleotide phosphate + Selenide | cytosol | - | k141_66_176 | -

Genes: k141_23_39, k141_46_30, k141_46_28, k141_46_29, k141_87_13, k141_66_176